lane122s000600_bin.5.s (franciscozorrilla/soil_auxo): Tyrosine, Tryptophan, and Phenylalanine Metabolism
Organism: an organism or community that the file does not name
15 reactions and 7 genes.
The model file names no subsystems; reactions are grouped by the subsystem or pathway that their identifiers have in BiGG, VMH, KEGG or MetaCyc, so a group may be only a fragment of its pathway.

reaction | equation | compartment | EC | gene rule | PMID
Anthranilate synthase | Chorismate + L-Glutamine → Anthranilate + L-Glutamate + H+ + Pyruvate | cytosol | 4.1.3.27 | NODE_272_length_2415_cov_1_284431_1 | -
Anthranilate phosphoribosyltransferase | Anthranilate + 5-Phospho-alpha-D-ribose 1-diphosphate → Diphosphate + N-(5-Phospho-D-ribosyl)anthranilate | cytosol | 2.4.2.18 | NODE_272_length_2415_cov_1_284431_1 | -
Phosphoribosylanthranilate isomerase (irreversible) | N-(5-Phospho-D-ribosyl)anthranilate → 1-(2-Carboxyphenylamino)-1-deoxy-D-ribulose 5-phosphate | cytosol | 5.3.1.24 | - | -
Indole-3-glycerol-phosphate synthase | 1-(2-Carboxyphenylamino)-1-deoxy-D-ribulose 5-phosphate + H+ → C'-(3-Indolyl)-glycerol 3-phosphate + CO2 + H2O | cytosol | 4.1.1.48 | - | -
Tryptophan synthase (indoleglycerol phosphate) | C'-(3-Indolyl)-glycerol 3-phosphate + L-Serine → Glyceraldehyde 3-phosphate + H2O + L-Tryptophan | cytosol | 4.2.1.20 | - | -
Phenylalanine transaminase | 2-Oxoglutarate + L-Phenylalanine ⇌ L-Glutamate + Phenylpyruvate | cytosol | 2.6.1.1, 2.6.1.5, 2.6.1.57, 2.6.1.9 | NODE_379_length_2175_cov_1_426597_3 | -
Tyrosine transaminase | 2-Oxoglutarate + L-Tyrosine ⇌ 3-(4-Hydroxyphenyl)pyruvate + L-Glutamate | cytosol | 2.6.1.1, 2.6.1.5, 2.6.1.57, 2.6.1.9 | NODE_379_length_2175_cov_1_426597_3 | -
Chorismate mutase | Chorismate → Prephenate | cytosol | 5.4.99.5 | NODE_551_length_1931_cov_0_949838_1 | -
Prephenate dehydrogenase | NAD+ + Prephenate → 3-(4-Hydroxyphenyl)pyruvate + CO2 + NADH | cytosol | 1.3.1.12 | - | -
3-deoxy-D-arabino-heptulosonate 7-phosphate synthetase | D-Erythrose 4-phosphate + H2O + Phosphoenolpyruvate → 2-Dehydro-3-deoxy-D-arabino-heptonate 7-phosphate + Phosphate | cytosol | 2.5.1.54 | NODE_551_length_1931_cov_0_949838_1 | -
3-dehydroquinate synthase | 2-Dehydro-3-deoxy-D-arabino-heptonate 7-phosphate → 3-Dehydroquinate + Phosphate | cytosol | 4.2.3.4 | NODE_624_length_1837_cov_0_984091_1 | -
3-dehydroquinate dehydratase, irreversible | 3-Dehydroquinate → 3-Dehydroshikimate + H2O | cytosol | 4.2.1.10 | NODE_249_length_2477_cov_1_648333_3 | -
Shikimate dehydrogenase | 3-Dehydroshikimate + H+ + NADPH ⇌ NADP+ + Shikimate | cytosol | 1.1.1.25, 1.1.1.282 | NODE_97_length_3297_cov_1_427950_3 | -
Shikimate kinase | ATP + Shikimate → ADP + H+ + Shikimate 5-phosphate | cytosol | 2.7.1.71 | NODE_624_length_1837_cov_0_984091_1 | -
3-phosphoshikimate 1-carboxyvinyltransferase | Phosphoenolpyruvate + Shikimate 5-phosphate ⇌ 5-O-(1-Carboxyvinyl)-3-phosphoshikimate + Phosphate | cytosol | 2.5.1.19 | NODE_323_length_2262_cov_1_530435_2 | -

Genes: NODE_272_length_2415_cov_1_284431_1, NODE_551_length_1931_cov_0_949838_1, NODE_624_length_1837_cov_0_984091_1, NODE_249_length_2477_cov_1_648333_3, NODE_379_length_2175_cov_1_426597_3, NODE_323_length_2262_cov_1_530435_2, NODE_97_length_3297_cov_1_427950_3